filtered-Reactions.tbl (DriesClose/Validation-PaRMMoSaHN): tropane alkaloids biosynthesis
Organism: an organism or community that the file does not name
3 reactions and 3 genes.

1. L-Phenylalanine:2-oxoglutarate aminotransferase, EC 2.6.1.1, 2.6.1.57, 2.6.1.27
   2-Oxoglutarate + L-Phenylalanine ⇌ L-Glutamate + Phenylpyruvate  (cytosol)
   Genes: NOEMGP_12130 or NOEMGP_17970 or NOEMGP_22015
   MetaNetX MNXR102631

2. L-Tyrosine:2-oxoglutarate aminotransferase, EC 2.6.1.1
   2-Oxoglutarate + L-Tyrosine ⇌ L-Glutamate + p-hydroxyphenylpyruvate  (cytosol)
   Genes: NOEMGP_12130 or NOEMGP_17970 or NOEMGP_22015
   KEGG R00734; MetaNetX MNXR105000

3. L-arogenate:2-oxoglutarate aminotransferase, EC 2.6.1.78
   Oxaloacetate + Pretyrosine ⇌ L-Aspartate + Prephenate  (cytosol)
   Genes: NOEMGP_12130 or NOEMGP_17970 or NOEMGP_22015
   KEGG R01731; MetaNetX MNXR107146